bin_006 (David-Lee86/min-com-choc): ethanol degradation II
Organism: an organism or community that the file does not name
3 reactions and 22 genes.

reaction | equation | compartment | EC | gene rule | PMID
ALCOHOL-DEHYDROG-RXN: Ethanol:NAD+ oxidoreductase | ethanol + NAD+ <-> acetaldehyde + NADH + H+ | cytosol | - | (bin_006_contig70_4401_4631_-) or (bin_006_contig33_413603_413815_-) or (bin_006_contig70_4628_4855_-) or (bin_006_contig70_4872_5198_-) or (bin_006_contig54_59292_59582_-) or (bin_006_contig64_111425_111793_-) or (bin_006_contig64_111826_112311_-) or (bin_006_contig33_6522_7541_+) or (bin_006_contig54_60315_60620_-) or (bin_006_contig54_59729_60328_-) or (bin_006_contig54_60718_61968_-) or (bin_006_contig70_5195_5413_-) | -
RXN66-3: aldehyde dehydrogenase (NAD+) | acetaldehyde + H2O + NAD+ -> acetate + NADH + 2 H+ | cytosol | - | (bin_006_contig32_35129_35869_-) or (bin_006_contig64_201032_202504_-) or (bin_006_contig32_35975_36601_-) or (bin_006_contig9_187096_187419_-) or (bin_006_contig16_86116_86856_-) or (bin_006_contig9_187485_187913_-) or (bin_006_contig9_186440_187090_-) or (bin_006_contig16_85398_86039_-) | -
ACETATE--COA-LIGASE-RXN: Acetate:CoA ligase (AMP-forming) | coenzyme A + acetate + ATP <-> acetyl-CoA + diphosphate + AMP | cytosol | - | (bin_006_contig64_82026_82922_-) or (bin_006_contig64_81438_81962_-) | -

Genes: bin_006_contig32_35129_35869_-, bin_006_contig64_201032_202504_-, bin_006_contig32_35975_36601_-, bin_006_contig9_187096_187419_-, bin_006_contig16_86116_86856_-, bin_006_contig9_187485_187913_-, bin_006_contig9_186440_187090_-, bin_006_contig16_85398_86039_-, bin_006_contig64_82026_82922_-, bin_006_contig64_81438_81962_-, bin_006_contig70_4401_4631_-, bin_006_contig33_413603_413815_-, bin_006_contig70_4628_4855_-, bin_006_contig70_4872_5198_-, bin_006_contig54_59292_59582_-, bin_006_contig64_111425_111793_-, bin_006_contig64_111826_112311_-, bin_006_contig33_6522_7541_+, bin_006_contig54_60315_60620_-, bin_006_contig54_59729_60328_-, bin_006_contig54_60718_61968_-, bin_006_contig70_5195_5413_-